One subsystem of model_modified (SysBioChalmers/EnzymeConstrained_humanModels), a genome-scale metabolic model of Homo sapiens: 17 reactions and 13 genes.

- (13Z)-eicosenoyl-CoA + FAD → FADH2 + trans,cis-2,13-eicosadienoyl-CoA in the mitochondria. Medium-Chain Acyl Coenzyme A Dehydrogenase (EC 1.3.8.7, 1.3.8.8, 1.3.8.9, 1.3.99.-), encoded by ACADVL or ACADM or ACAD9.
- H2O + trans,cis-2,13-eicosadienoyl-CoA → 3(S)-hydroxy-13-cis-eicosenoyl-CoA in the mitochondria. Enoyl Coenzyme A Hydratase (EC 4.2.1.17), encoded by HADHA and EHHADH and ECHS1.
- 3(S)-hydroxy-13-cis-eicosenoyl-CoA + NAD+ → 3-oxo-13-cis-eicosenoyl-CoA + H+ + NADH in the mitochondria. 3-Hydroxyacyl Coenzyme A Dehydrogenase (EC 1.1.1.35, 1.1.1.211), encoded by HSD17B10 and HADHA and HADH.
- 3-oxo-13-cis-eicosenoyl-CoA + CoA → acetyl-CoA + cis-vaccenoyl-CoA in the mitochondria. Acetyl Coenzyme A C-Acyltransferase (EC 2.3.1.16, 1.1.1.211), encoded by HADHA and HADHB and ACAA2.
- cis-vaccenoyl-CoA + FAD → FADH2 + trans,cis-octadeca-2,11-dienoyl-CoA in the mitochondria. Medium-Chain Acyl Coenzyme A Dehydrogenase (EC 1.3.8.7, 1.3.8.8, 1.3.8.9, 1.3.99.-), encoded by ACADVL or ACADM or ACAD9.
- H2O + trans,cis-octadeca-2,11-dienoyl-CoA → (S)-3-hydroxy-11-cis-octadecenoyl-CoA in the mitochondria. Enoyl Coenzyme A Hydratase (EC 4.2.1.17), encoded by HADHA and EHHADH and ECHS1.
- (S)-3-hydroxy-11-cis-octadecenoyl-CoA + NAD+ → 3-oxo-11-cis-octadecenoyl-CoA + H+ + NADH in the mitochondria. 3-Hydroxyacyl Coenzyme A Dehydrogenase (EC 1.1.1.35, 1.1.1.211), encoded by HSD17B10 and HADHA and HADH.
- 3-oxo-11-cis-octadecenoyl-CoA + CoA → acetyl-CoA + palmitoleoyl-CoA in the mitochondria. Acetyl Coenzyme A C-Acyltransferase (EC 2.3.1.16, 1.1.1.211), encoded by HADHA and HADHB and ACAA2.
- FAD + palmitoleoyl-CoA → FADH2 + trans,cis-hexadeca-2,9-dienoyl-CoA in the mitochondria. HMR_3250 (EC 1.3.8.7, 1.3.8.8, 1.3.8.9, 1.3.99.-), encoded by ACADVL or ACADM or ACAD9. PMID 1047780, 8973539, 11135616.
- H2O + trans,cis-hexadeca-2,9-dienoyl-CoA → (S)-3-hydroxypalmitoleoyl-CoA in the mitochondria. HMR_3252 (EC 4.2.1.17), encoded by HADHA and EHHADH and ECHS1. PMID 9920399, 10407780, 9568246, 7923814.
- (S)-3-hydroxypalmitoleoyl-CoA + NAD+ → 3-oxopalmitoleoyl-CoA + H+ + NADH in the mitochondria. HMR_3254 (EC 1.1.1.35, 1.1.1.211), encoded by HSD17B10 and HADHA and HADH. PMID 7923814, 8319713, 11427448, 9920399.
- 3-oxopalmitoleoyl-CoA + CoA → (7Z)-tetradecenoyl-CoA + acetyl-CoA in the mitochondria. HMR_3256 (EC 2.3.1.16, 1.1.1.211), encoded by HADHA and HADHB and ACAA2. PMID 7923814, 9920399, 9568246.
- (7Z)-tetradecenoyl-CoA + FAD → FADH2 + trans,cis-myristo-2,7-dienoyl-CoA in the mitochondria. HMR_3258 (EC 1.3.8.7, 1.3.8.8, 1.3.8.9, 1.3.99.-), encoded by ACADVL or ACADM or ACAD9. PMID 1047780, 8973539, 11135616.
- H2O + trans,cis-myristo-2,7-dienoyl-CoA → cis-(3S)-hydroxytetradec-7-enoyl-CoA in the mitochondria. HMR_3260 (EC 4.2.1.17), encoded by HADHA and EHHADH and ECHS1. PMID 9568246, 7923814, 9920399, 10407780.
- cis-(3S)-hydroxytetradec-7-enoyl-CoA + NAD+ → 3-oxomyrist-7-enoyl-CoA + H+ + NADH in the mitochondria. HMR_3262 (EC 1.1.1.35, 1.1.1.211), encoded by HSD17B10 and HADHA and HADH. PMID 8319713, 11427448, 9920399, 7923814.
- 3-oxomyrist-7-enoyl-CoA + CoA → (5Z)-dodecenoyl-CoA + acetyl-CoA in the mitochondria. HMR_3264 (EC 2.3.1.16, 1.1.1.211), encoded by HADHA and HADHB and ACAA2. PMID 9920399, 9568246, 7923814.
- (2E)-dodecenoyl-CoA ⇌ (5Z)-dodecenoyl-CoA in the mitochondria. HMR_3272 (EC 5.3.3.8, 5.3.3.-), encoded by ECH1 or ECI1 or ECI2. PMID 8486162.

Subsystem: Beta oxidation of unsaturated fatty acids (n-7) (mitochondrial)